One subsystem of model_Enovogranatense_root (Grupo-de-Diseno-de-Productos-y-Procesos/GEMs-E.-novogranatense), a genome-scale metabolic model of an organism or community that the file does not name: 17 reactions and 38 genes.
The model file names no subsystems; reactions are grouped by the subsystem or pathway that their identifiers have in BiGG, VMH, KEGG or MetaCyc, so a group may be only a fragment of its pathway.

- ATP + ribose-5-phosphate <=> AMP + H+ + PRPP in the cytosol. ATP:D-ribose-5-phosphate pyrophosphotransferase (EC 2.7.6.1), encoded by KAJ8754823.1 or KAJ8774498.1. Rhea 15612; KEGG R01049; MetaNetX MNXR106802.
- ribose-5-phosphate <=> D-Ribulose5-phosphate in the cytosol. D-Ribose-5-phosphate ketol-isomerase (EC 5.3.1.6), encoded by KAJ8746906.1 or KAJ8754960.1 or KAJ8758506.1 or KAJ8759657.1 or KAJ8760327.1 or KAJ8760633.1 or KAJ8760678.1 or KAJ8763504.1 or KAJ8763844.1 or KAJ8770283.1. Rhea 14660; KEGG R01056; MetaNetX MNXR106809.
- NADP + 6-Phospho-D-gluconate <=> NADPH + CO2 + D-Ribulose5-phosphate in the cytosol. 6-Phospho-D-gluconate:NADP+ 2-oxidoreductase (decarboxylating) (EC 1.1.1.44, 1.1.1.351), encoded by KAJ8751775.1 or KAJ8764899.1 or KAJ8768576.1 or KAJ8775173.1. Rhea 10119, 10117; KEGG R01528; MetaNetX MNXR100389.
- ribose-5-phosphate <=> D-Ribulose5-phosphate in the n0. D-Ribose-5-phosphate ketol-isomerase (EC 5.3.1.6), encoded by KAJ8746906.1 or KAJ8754960.1 or KAJ8758506.1 or KAJ8759657.1 or KAJ8760327.1 or KAJ8760633.1 or KAJ8760678.1 or KAJ8763504.1 or KAJ8763844.1 or KAJ8770283.1. Rhea 14660; KEGG R01056; MetaNetX MNXR106809.
- NADP + 6-Phospho-D-gluconate <=> NADPH + CO2 + D-Ribulose5-phosphate in the m0. 6-Phospho-D-gluconate:NADP+ 2-oxidoreductase (decarboxylating) (EC 1.1.1.44, 1.1.1.351), encoded by KAJ8751775.1 or KAJ8764899.1 or KAJ8768576.1 or KAJ8775173.1. Rhea 10119, 10117; KEGG R01528; MetaNetX MNXR100389.
- Glyceraldehyde3-phosphate + Sedoheptulose7-phosphate <=> ribose-5-phosphate + D-Xylulose5-phosphate in the d0. Sedoheptulose-7-phosphate:D-glyceraldehyde-3-phosphate (EC 2.2.1.1), encoded by KAJ8749038.1 or KAJ8754649.1 or KAJ8754680.1 or KAJ8769776.1 or KAJ8771479.1 or KAJ8900179.1. Rhea 10511; KEGG R01641; MetaNetX MNXR107105.
- ATP + ribose-5-phosphate <=> AMP + H+ + PRPP in the d0. ATP:D-ribose-5-phosphate pyrophosphotransferase (EC 2.7.6.1), encoded by KAJ8754823.1 or KAJ8774498.1. Rhea 15612; KEGG R01049; MetaNetX MNXR106802.
- ribose-5-phosphate <=> D-Ribulose5-phosphate in the d0. D-Ribose-5-phosphate ketol-isomerase (EC 5.3.1.6), encoded by KAJ8746906.1 or KAJ8754960.1 or KAJ8758506.1 or KAJ8759657.1 or KAJ8760327.1 or KAJ8760633.1 or KAJ8760678.1 or KAJ8763504.1 or KAJ8763844.1 or KAJ8770283.1. Rhea 14660; KEGG R01056; MetaNetX MNXR106809.
- NADP + 6-Phospho-D-gluconate <=> NADPH + CO2 + D-Ribulose5-phosphate in the d0. 6-Phospho-D-gluconate:NADP+ 2-oxidoreductase (decarboxylating) (EC 1.1.1.44, 1.1.1.351), encoded by KAJ8751775.1 or KAJ8764899.1 or KAJ8768576.1 or KAJ8775173.1. Rhea 10119, 10117; KEGG R01528; MetaNetX MNXR100389.
- D-Ribulose5-phosphate <=> D-Xylulose5-phosphate in the d0. D-Ribulose-5-phosphate 3-epimerase (EC 5.1.3.1), encoded by KAJ8750356.1 or KAJ8753303.1. Rhea 13680; KEGG R01529; MetaNetX MNXR104083.
- Glyceraldehyde3-phosphate + 6-O-phosphonato-beta-D-fructofuranose <=> D-Xylulose5-phosphate + D-Erythrose4-phosphate in the d0. D-Fructose 6-phosphate:D-glyceraldehyde-3-phosphate glycolaldehyde transferase (EC 2.2.1.1), encoded by KAJ8749038.1 or KAJ8754649.1 or KAJ8754680.1 or KAJ8769776.1 or KAJ8771479.1 or KAJ8900179.1. KEGG R01830; MetaNetX MNXR104869.
- Glyceraldehyde3-phosphate + Sedoheptulose7-phosphate <=> D-Erythrose4-phosphate + 6-O-phosphonato-beta-D-fructofuranose in the d0. TRANSALDOL-RXN (EC 2.2.1.2), encoded by KAJ8759353.1 or KAJ8767632.1. KEGG R01827.
- ATP + GLCN <=> ADP + H+ + 6-Phospho-D-gluconate in the cytosol. ATP:D-Gluconate 6-phosphotransferase (EC 2.7.1.12), encoded by KAJ8771292.1. Rhea 19436, 19434; KEGG R01737; MetaNetX MNXR100390.
- H2O + 6-phospho-D-glucono-1-5-lactone <=> H+ + 6-Phospho-D-gluconate in the cytosol. 6-Phospho-D-glucono-1,5-lactone lactonohydrolase (EC 3.1.1.31), encoded by KAJ8760616.1 or KAJ8760819.1 or KAJ8760829.1 or KAJ8769745.1 or KAJ8773361.1 or KAJ8775280.1. Rhea 12559, 12557; KEGG R02035; MetaNetX MNXR102539.
- NADP + beta-D-Glucose 6-phosphate <=> NADPH + H+ + 6-phospho-D-glucono-1-5-lactone in the cytosol. beta-D-Glucose-6-phosphate:NADP+ 1-oxoreductase (EC 1.1.1.49), encoded by KAJ8748623.1 or KAJ8750386.1 or KAJ8752432.1 or KAJ8759224.1 or KAJ8768216.1. KEGG R02736; MetaNetX MNXR99903.
- NADP + beta-D-Glucose 6-phosphate <=> NADPH + H+ + 6-phospho-D-glucono-1-5-lactone in the d0. beta-D-Glucose-6-phosphate:NADP+ 1-oxoreductase (EC 1.1.1.49), encoded by KAJ8748623.1 or KAJ8750386.1 or KAJ8752432.1 or KAJ8759224.1 or KAJ8768216.1. KEGG R02736; MetaNetX MNXR99903.
- H2O + 6-phospho-D-glucono-1-5-lactone <=> H+ + 6-Phospho-D-gluconate in the d0. 6-Phospho-D-glucono-1,5-lactone lactonohydrolase (EC 3.1.1.31), encoded by KAJ8760616.1 or KAJ8760819.1 or KAJ8760829.1 or KAJ8769745.1 or KAJ8773361.1 or KAJ8775280.1. Rhea 12559, 12557; KEGG R02035; MetaNetX MNXR102539.

Subsystem: Pentose phosphate pathway